L-tyrosine biosynthesis III in an organism or community that the file does not name
Subsystem of bin_126 (David-Lee86/min-com-choc), a genome-scale metabolic model of an organism or community that the file does not name. It holds 4 reactions and 2 genes.

- L-arogenate + 2-oxoglutarate <=> prephenate + L-glutamate in the cytosol. L-arogenate:2-oxoglutarate aminotransferase, no gene assigned.
- L-arogenate + oxaloacetate <=> prephenate + L-aspartate in the cytosol. L-Aspartate:2-oxoglutarate aminotransferase, no gene assigned.
- L-arogenate + NAD+ => L-tyrosine + CO2 + NADH in the cytosol. L-arogenate:NAD+ oxidoreductase, encoded by bin_126_contig2_315296_316192_+.
- chorismate => prephenate in the cytosol. Chorismate pyruvatemutase, encoded by bin_126_contig2_1178292_1178621_-.